Path2Models BMID000000141942: Reactions with no subsystem (part 4 of 6)
Organism: Xanthomonas campestris pv. campestris (strain 8004)
895 reactions and 645 genes.

- an epoxyqueuosine34 in tRNA ⇌ queuosine at position 34 of a tRNA in the intracellular. MNXR49556_i, encoded by MetaCyc_GCQG_1816_MONOMER.
- H(+) + S-adenosyl-L-homocysteine + tRNA containing 5-methylaminomethyl-2-thiouridylate ⇌ S-adenosyl-L-methionine + a tRNA containing 5-aminomethyl-2-thiouridine in the intracellular. S-adenosyl-L-methionine:tRNA 5-methylaminomethyl-2-thiouridine methyltransferase (EC 2.1.1.61), encoded by MetaCyc_GCQG_2232_MONOMER.
- H(+) + S-adenosyl-L-homocysteine + menaquinol-8 ⇌ S-adenosyl-L-methionine + 2-demethylmenaquinol-8 in the intracellular. MNXR710_i (EC 2.1.1.163), encoded by MetaCyc_GCQG_672_MONOMER.
- S-adenosyl-L-homocysteine + a protein containing methylthiolated aspartate ⇌ S-adenosyl-L-methionine + protein polypeptide chain in the intracellular. MNXR63937_i, encoded by MetaCyc_GCQG_1552_MONOMER.
- ATP + protein polypeptide chain ⇌ a phosphoprotein + ADP in the intracellular. ATP:protein phosphotransferase (EC 2.7.1.13, 2.7.11.1, 2.7.11.10, 2.7.11.11, 2.7.11.12, 2.7.11.13, 2.7.11.17, 2.7.11.21, 2.7.11.22, 2.7.11.24, 2.7.11.25, 2.7.11.30, 2.7.11.8, 2.7.11.9, 2.7.12.1, 2.7.12.2), encoded by MetaCyc_GCQG_876_MONOMER or MetaCyc_GCQG_1307_MONOMER.
- H2O + a phosphoprotein ⇌ protein polypeptide chain + phosphate in the intracellular. Phosphoprotein phosphohydrolase (EC 3.1.3.16), encoded by MetaCyc_GCQG_3269_MONOMER.
- protein polypeptide chain + Arg-tRNA(Arg) ⇌ tRNA(Arg) + a [protein]-L-arginine in the intracellular. MNXR61880_i (EC 2.3.2.8), encoded by MetaCyc_GCQG_3115_MONOMER.
- protein polypeptide chain ⇌ a peptide in the intracellular. MNXR61742_i (EC 3.4.11.15, 3.4.11.20, 3.4.11.21, 3.4.11.3, 3.4.11.6, 3.4.18.1, 3.4.21.-, 3.4.21.1, 3.4.21.10, 3.4.21.100, 3.4.21.102, 3.4.21.103, 3.4.21.106, 3.4.21.107, 3.4.21.108, 3.4.21.109, 3.4.21.112, 3.4.21.117, 3.4.21.118, 3.4.21.12, 3.4.21.19, 3.4.21.2, 3.4.21.20, 3.4.21.25, 3.4.21.26, 3.4.21.3, 3.4.21.34, 3.4.21.35, 3.4.21.36, 3.4.21.37, 3.4.21.39, 3.4.21.4, 3.4.21.48, 3.4.21.49, 3.4.21.50, 3.4.21.53, 3.4.21.57, 3.4.21.59, 3.4.21.61, 3.4.21.62, 3.4.21.63, 3.4.21.64, 3.4.21.65, 3.4.21.66, 3.4.21.67, 3.4.21.70, 3.4.21.71, 3.4.21.76, 3.4.21.78, 3.4.21.79, 3.4.21.80, 3.4.21.81, 3.4.21.82, 3.4.21.90, 3.4.21.91, 3.4.21.92, 3.4.21.93, 3.4.21.94, 3.4.21.96, 3.4.21.97, 3.4.21.99, 3.4.22.1, 3.4.22.10, 3.4.22.15, 3.4.22.16, 3.4.22.2, 3.4.22.25, 3.4.22.27, 3.4.22.3, 3.4.22.30, 3.4.22.31, 3.4.22.32, 3.4.22.33, 3.4.22.34, 3.4.22.35, 3.4.22.37, 3.4.22.38, 3.4.22.39, 3.4.22.41, 3.4.22.42, 3.4.22.43, 3.4.22.44, 3.4.22.46, 3.4.22.47, 3.4.22.48, 3.4.22.50, 3.4.22.51, 3.4.22.52, 3.4.22.6, 3.4.22.67, 3.4.22.7, 3.4.22.8, 3.4.23.1, 3.4.23.12, 3.4.23.16, 3.4.23.18, 3.4.23.19, 3.4.23.2, 3.4.23.20, 3.4.23.21, 3.4.23.22, 3.4.23.23, 3.4.23.24, 3.4.23.25, 3.4.23.26, 3.4.23.28, 3.4.23.29, 3.4.23.3, 3.4.23.30, 3.4.23.31, 3.4.23.32, 3.4.23.34, 3.4.23.40, 3.4.23.41, 3.4.23.42, 3.4.23.44, 3.4.23.47, 3.4.23.49, 3.4.23.5, 3.4.24.1, 3.4.24.11, 3.4.24.12, 3.4.24.15, 3.4.24.17, 3.4.24.18, 3.4.24.20, 3.4.24.21, 3.4.24.22, 3.4.24.23, 3.4.24.24, 3.4.24.25, 3.4.24.26, 3.4.24.27, 3.4.24.28, 3.4.24.29, 3.4.24.30, 3.4.24.31, 3.4.24.33, 3.4.24.34, 3.4.24.35, 3.4.24.36, 3.4.24.37, 3.4.24.38, 3.4.24.39, 3.4.24.40, 3.4.24.41, 3.4.24.42, 3.4.24.43, 3.4.24.44, 3.4.24.45, 3.4.24.46, 3.4.24.47, 3.4.24.48, 3.4.24.49, 3.4.24.50, 3.4.24.51, 3.4.24.52, 3.4.24.53, 3.4.24.54, 3.4.24.6, 3.4.24.60, 3.4.24.61, 3.4.24.62, 3.4.24.63, 3.4.24.65, 3.4.24.66, 3.4.24.67, 3.4.24.69, 3.4.24.72, 3.4.24.73, 3.4.24.74, 3.4.24.78, 3.4.24.81, 3.4.24.83, 3.4.24.85, 3.4.25.1, 5.3.4.1), encoded by MetaCyc_GCQG_3303_MONOMER or MetaCyc_GCQG_4017_MONOMER or MetaCyc_GCQG_3857_MONOMER or MetaCyc_GCQG_653_MONOMER or MetaCyc_GCQG_842_MONOMER or MetaCyc_GCQG_712_MONOMER or MetaCyc_GCQG_1349_MONOMER or MetaCyc_GCQG_2985_MONOMER or MetaCyc_GCQG_3208_MONOMER or MetaCyc_GCQG_3601_MONOMER or MetaCyc_GCQG_1087_MONOMER or MetaCyc_GCQG_1440_MONOMER or MetaCyc_GCQG_1445_MONOMER or MetaCyc_GCQG_1447_MONOMER or MetaCyc_GCQG_1448_MONOMER or MetaCyc_GCQG_2171_MONOMER or MetaCyc_GCQG_2229_MONOMER or MetaCyc_GCQG_2579_MONOMER or MetaCyc_GCQG_2955_MONOMER or MetaCyc_GCQG_3577_MONOMER or MetaCyc_GCQG_3283_MONOMER.
- H2O + a peptide with a leader sequence ⇌ a leader sequence + a peptide in the intracellular. MNXR61786_i (EC 3.4.21.89), encoded by MetaCyc_GCQG_2983_MONOMER.
- L-proline + a peptide ⇌ a L-prolyl peptide + H2O in the intracellular. MNXR61747_i (EC 3.4.11.5), encoded by MetaCyc_GCQG_926_MONOMER or MetaCyc_GCQG_1295_MONOMER or MetaCyc_GCQG_3422_MONOMER.
- H2O + a peptide ⇌ an L-amino acid + a peptide in the intracellular. MNXR61739_i (EC 3.4.11.1, 3.4.11.14, 3.4.11.16, 3.4.11.9, 3.4.16.5, 3.4.17.1, 3.4.17.18, 3.4.17.19), encoded by MetaCyc_GCQG_601_MONOMER or MetaCyc_GCQG_642_MONOMER or MetaCyc_GCQG_674_MONOMER or MetaCyc_GCQG_903_MONOMER or MetaCyc_GCQG_995_MONOMER or MetaCyc_GCQG_1005_MONOMER or MetaCyc_GCQG_1006_MONOMER or MetaCyc_GCQG_3204_MONOMER or MetaCyc_GCQG_4023_MONOMER or MetaCyc_GCQG_3610_MONOMER.
- H2O + protein polypeptide chain ⇌ an L-amino acid + a peptide in the intracellular. MNXR61741_i (EC 3.4.11.-, 3.4.11.13, 3.4.11.22, 3.4.11.23), encoded by MetaCyc_GCQG_601_MONOMER or MetaCyc_GCQG_642_MONOMER or MetaCyc_GCQG_674_MONOMER or MetaCyc_GCQG_903_MONOMER or MetaCyc_GCQG_995_MONOMER or MetaCyc_GCQG_1005_MONOMER or MetaCyc_GCQG_1006_MONOMER or MetaCyc_GCQG_3204_MONOMER.
- 5-L-glutamyl amino acid + a peptide ⇌ a (5-L-glutamyl)-L-peptide + an L-amino acid in the intracellular. MNXR61958_i (EC 2.3.2.2), encoded by MetaCyc_GCQG_298_MONOMER or MetaCyc_GCQG_840_MONOMER or MetaCyc_GCQG_1729_MONOMER.
- L-proline + an L-amino acid ⇌ a dipeptide with proline at carboxy terminal + H2O in the intracellular. MNXR36926_i (EC 3.4.13.9), encoded by MetaCyc_GCQG_964_MONOMER or MetaCyc_GCQG_1707_MONOMER or MetaCyc_GCQG_3712_MONOMER.
- an L-amino acid + L-aspartate(1-) ⇌ a dipetide with aspartate at N-terminal + H2O in the intracellular. MNXR36924_i (EC 3.4.13.21), encoded by MetaCyc_GCQG_4353_MONOMER.
- H2O + polypeptide ⇌ a peptide + dipeptide in the intracellular. MNXR61757_i (EC 3.4.14.5), encoded by MetaCyc_GCQG_610_MONOMER or MetaCyc_GCQG_4083_MONOMER.
- H2O + oligopeptide ⇌ a peptide + dipeptide in the intracellular. MNXR61756_i (EC 3.4.14.2, 3.4.14.4, 3.4.15.1, 3.4.15.4, 3.4.15.5), encoded by MetaCyc_GCQG_237_MONOMER or MetaCyc_GCQG_2840_MONOMER or MetaCyc_GCQG_3143_MONOMER.
- H2O + a protein with N-terminal methionine ⇌ L-methionine zwitterion + a peptide in the intracellular. MNXR61744_i (EC 3.4.11.18), encoded by MetaCyc_GCQG_2870_MONOMER.
- thioredoxin + a protein-L-methionine-(S)-S-oxide ⇌ thioredoxin disulfide + H2O + L-methionine zwitterion in the intracellular. MNXR63596_i (EC 1.8.4.11), encoded by MetaCyc_GCQG_3430_MONOMER or MetaCyc_GCQG_3746_MONOMER.
- H(+) + 2 L-methionine zwitterion ⇌ S-methyl-L-methionine zwitterion + homocysteine zwitterion in the intracellular. MNXR2930_i (EC 2.1.1.10), encoded by MetaCyc_GCQG_2908_MONOMER.
- 5'-deoxy-5'-fluoroadenosine + L-methionine zwitterion ⇌ S-adenosyl-L-methionine + fluoride in the intracellular. S-adenosyl-L-methionine:fluoride adenosyltransferase (EC 2.5.1.63), no gene assigned.
- H(+) + N2-methylguanine2445 in 23S rRNA + S-adenosyl-L-homocysteine ⇌ guanine2445 in 23S rRNA + S-adenosyl-L-methionine in the intracellular. MNXR57388_i (EC 2.1.1.173), encoded by MetaCyc_GCQG_2701_MONOMER.
- H(+) + S-adenosyl-L-homocysteine + ubiquinol-9 ⇌ S-adenosyl-L-methionine + 3-demethylubiquinol-9 in the intracellular. MNXR35271_i (EC 2.1.1.64), encoded by MetaCyc_GCQG_1849_MONOMER.
- H(+) + ubiquinol-7 + S-adenosyl-L-homocysteine ⇌ S-adenosyl-L-methionine + 3-demethylubiquinol-7 in the intracellular. MNXR23718_i (EC 2.1.1.64), encoded by MetaCyc_GCQG_1849_MONOMER.
- H(+) + S-adenosyl-L-homocysteine + ubiquinol-8 ⇌ S-adenosyl-L-methionine + 3-demethylubiquinol-8 in the intracellular. MNXR1632_i (EC 2.1.1.64), no gene assigned.
- H(+) + S-adenosyl-L-homocysteine + ubiquinol-6 ⇌ S-adenosyl-L-methionine + 3-demethylubiquinol-6 in the intracellular. MNXR13760_i (EC 2.1.1.64), encoded by MetaCyc_GCQG_1849_MONOMER.
- H(+) + S-adenosyl-L-homocysteine + ubiquinol-10 ⇌ S-adenosyl-L-methionine + 3-demethylubiquinol-10 in the intracellular. MNXR23725_i (EC 2.1.1.64), no gene assigned.
- H(+) + S-adenosyl-L-homocysteine + a protein L-β-isoaspartate α-methyl ester ⇌ S-adenosyl-L-methionine + a [protein]-L-β-isoaspartate in the intracellular. MNXR19361_i (EC 2.1.1.77), encoded by MetaCyc_GCQG_827_MONOMER or MetaCyc_GCQG_2535_MONOMER.
- thioredoxin + ribonucleoside diphosphate ⇌ thioredoxin disulfide + H2O + 2'-deoxyribonucleoside diphosphate in the intracellular. 2'-Deoxyribonucleoside diphosphate:oxidized-thioredoxin 2'-oxidoreductase (EC 1.17.4.1), encoded by MetaCyc_GCQG_4107_MONOMER or MetaCyc_GCQG_4108_MONOMER.
- H(+) + thioredoxin disulfide + HSO(3)(-) + hydrogen sulfide ⇌ thioredoxin + trioxidosulfanidosulfate(1-) in the intracellular. MNXR63944_i (EC 2.8.1.-), encoded by MetaCyc_GCQG_2709_MONOMER.
- thioredoxin ⇌ thioredoxin disulfide + 2 e(-) in the intracellular. MNXR64198_i, no gene assigned.
- H2O + peptidoglycan ⇌ N-acetylmuramate + a peptide in the intracellular. MNXR61806_i (EC 3.4.24.32, 3.5.1.28), encoded by MetaCyc_GCQG_1819_MONOMER or MetaCyc_GCQG_2480_MONOMER or MetaCyc_GCQG_3274_MONOMER or MetaCyc_GCQG_3902_MONOMER.
- oligopeptide ⇌ a peptide in the intracellular. MNXR61783_i (EC 3.4.21.83, 3.4.24.16, 3.4.24.70), encoded by MetaCyc_GCQG_3678_MONOMER or MetaCyc_GCQG_657_MONOMER or MetaCyc_GCQG_1349_MONOMER or MetaCyc_GCQG_2985_MONOMER or MetaCyc_GCQG_3208_MONOMER or MetaCyc_GCQG_3601_MONOMER.
- H2O + protein polypeptide chain ⇌ a peptide in the intracellular. MNXR61807_i (EC 3.4.24.-, 3.4.24.55, 3.4.24.76, 3.4.24.77), encoded by MetaCyc_GCQG_1349_MONOMER or MetaCyc_GCQG_2985_MONOMER or MetaCyc_GCQG_3208_MONOMER or MetaCyc_GCQG_3601_MONOMER.
- Leu-tRNA(Leu) + protein polypeptide chain ⇌ L-leucyl-protein + polynucleotide in the intracellular. L-Leucyl-tRNA:protein leucyltransferase (EC 2.3.2.6), encoded by MetaCyc_GCQG_2227_MONOMER.
- polynucleotide ⇌ tRNA containing 5,6-dihydrouridine in the intracellular. MNXR63853_i, encoded by MetaCyc_GCQG_4065_MONOMER.
- H2O + N-substituted aminoacyl-tRNA ⇌ an N-substituted amino acid + polynucleotide in the intracellular. MNXR61873_i (EC 3.1.1.29), encoded by MetaCyc_GCQG_3383_MONOMER.
- NADH(2-) + 3-ammonio-2-oxopropyl phosphate(1-) + CO(2) ⇌ 4-(phosphonooxy)-L-threonine + NAD(+) in the intracellular. 4-(phosphonooxy)threonine:NAD oxidoreductase (EC 1.1.1.262), encoded by MetaCyc_GCQG_3467_MONOMER.
- H(+) + NADH(2-) + a [pyruvate dehydrogenase E2 protein] N6-lipoyl-L-lysine ⇌ a [pyruvate dehydrogenase E2 protein] N6-dihydrolipoyl-L-lysine + NAD(+) in the intracellular. MNXR24110_i (EC 1.8.1.4), encoded by MetaCyc_GCQG_213_MONOMER or MetaCyc_GCQG_440_MONOMER or MetaCyc_GCQG_441_MONOMER or MetaCyc_GCQG_587_MONOMER or MetaCyc_GCQG_3713_MONOMER.
- CoA + a [pyruvate dehydrogenase E2 protein] N6-S-acetyldihydrolipoyl-L-lysine ⇌ a [pyruvate dehydrogenase E2 protein] N6-dihydrolipoyl-L-lysine + acetyl-CoA(4-) in the intracellular. MNXR24111_i (EC 2.3.1.12), encoded by MetaCyc_GCQG_213_MONOMER or MetaCyc_GCQG_440_MONOMER or MetaCyc_GCQG_441_MONOMER or MetaCyc_GCQG_587_MONOMER or MetaCyc_GCQG_3715_MONOMER.
- 3 H(+) + acetate + 2-Hydroxyglutaryl-CoA ⇌ 4 H(+) + acetyl-CoA(4-) + (R)-2-hydroxyglutarate in the intracellular. MNXR58194_i (EC 2.8.3.12), encoded by MetaCyc_GCQG_372_MONOMER or MetaCyc_GCQG_373_MONOMER.
- CoA + 3-oxo-5,6-dehydrosuberyl-CoA ⇌ acetyl-CoA(4-) + 2,3-dehydroadipyl-CoA in the intracellular. MNXR63950_i (EC 2.3.1.16, 2.3.1.n11), encoded by MetaCyc_GCQG_374_MONOMER.
- H2O + 2,3-dehydroadipyl-CoA ⇌ 3-hydroxyadipyl-CoA in the intracellular. MNXR63951_i (EC 4.2.1.17), encoded by MetaCyc_GCQG_2365_MONOMER or MetaCyc_GCQG_2991_MONOMER or MetaCyc_GCQG_2341_MONOMER or MetaCyc_GCQG_2992_MONOMER or MetaCyc_GCQG_3448_MONOMER.
- a biotinylated [BCCP dimer] + malonyl-CoA ⇌ a carboxylated-biotinylated [BCCP dimer] + acetyl-CoA(4-) in the intracellular. MNXR63875_i (EC 6.4.1.2), encoded by MetaCyc_GCQG_526_MONOMER or MetaCyc_GCQG_528_MONOMER or MetaCyc_GCQG_1576_MONOMER or MetaCyc_GCQG_2895_MONOMER.
- H2O + 3-[(3aS,4S,5R,7aS)-5-hydroxy-7a-methyl-1-oxo-octahydro-1H-inden-4-yl]-3-oxopropanoyl-CoA ⇌ H(+) + 3-[(3aS,4S,5R,7aS)-5-hydroxy-7a-methyl-1-oxo-octahydro-1H-indene-4-carboxylate + acetyl-CoA(4-) in the intracellular. MNXR22346_i (EC 3.1.2.-), no gene assigned.
- H(+) + CoA + N-acetylphosphinatothricinate(2-) ⇌ acetyl-CoA(4-) + phosphinothricin(1-) in the intracellular. acetyl-CoA:phosphinothricin N-acetyltransferase (EC 2.3.1.183), encoded by MetaCyc_GCQG_1922_MONOMER or MetaCyc_GCQG_3834_MONOMER.
- CoA + N-acetyl-β-D-mannosyl-(1,4)-β-D-glucoronate-(1,2)-α-N-acetyl-D-mannosyl-(1,3)-β-D-glucosyl-(1,4)-α-D-glucosyl-diphosphoundecaprenol ⇌ acetyl-CoA(4-) + D-Man-β-(1→4)-GlcA-β-(1→2)-6-O-acetyl-D-Man-α-(1→3)-D-Glc-β-(1→4)-D-Glc-α-1-diphospho-ditrans,octacis-undecaprenol in the intracellular. MNXR21725_i, encoded by MetaCyc_GCQG_1666_MONOMER.
- phosphoenolpyruvate + D-Man-β-(1→4)-GlcA-β-(1→2)-6-O-acetyl-D-Man-α-(1→3)-D-Glc-β-(1→4)-D-Glc-α-1-diphospho-ditrans,octacis-undecaprenol ⇌ 4,6-CH3(COO-)C-D-Man-β-(1→4)-GlcA-β-(1→2)-6-O-acetyl-D-Man-α-(1→3)-D-Glc-β-(1→4)-D-Glc-α-1-diphospho-ditrans,octacis-undecaprenol + phosphate in the intracellular. MNXR21726_i (EC 2.5.1.95), encoded by MetaCyc_GCQG_1671_MONOMER.
- Undecaprenyl diphosphate + xanthan ⇌ 4,6-CH3(COO-)C-D-Man-β-(1→4)-GlcA-β-(1→2)-6-O-acetyl-D-Man-α-(1→3)-D-Glc-β-(1→4)-D-Glc-α-1-diphospho-ditrans,octacis-undecaprenol in the intracellular. MNXR62478_i, no gene assigned.
- CoA + D-Man-β-(1→4)-GlcA-β-(1→2)-6-O-acetyl-D-Man-α-(1→3)-D-Glc-β-(1→4)-D-Glc-α-1-diphospho-ditrans,octacis-undecaprenol ⇌ acetyl-CoA(4-) + D-Man-β-(1→4)-GlcA-β-(1→2)-D-Man-α-(1→3)-D-Glc-β-(1→4)-D-Glc-α-1-diphospho-ditrans,octacis-undecaprenol in the intracellular. MNXR21724_i, encoded by MetaCyc_GCQG_1665_MONOMER.
- H(+) + GDP-alpha-D-mannose + β-D-glucuronate-(1,2)-α-D-mannosyl-(1,3)-β-D-glucosyl-(1,4)-α-D-glucosyl-diphosphoundecaprenol ⇌ H(+) + GDP(2-) + D-Man-β-(1→4)-GlcA-β-(1→2)-D-Man-α-(1→3)-D-Glc-β-(1→4)-D-Glc-α-1-diphospho-ditrans,octacis-undecaprenol in the intracellular. MNXR62474_i (EC 2.4.1.251), encoded by MetaCyc_GCQG_1668_MONOMER.
- H(+) + alpha-D-glucose 6-phosphate(2-) + GDP-D-glucose ⇌ H(+) + GDP(2-) + alpha,alpha-trehalose 6-phosphate(2-) in the intracellular. MNXR61575_i (EC 2.4.1.36), encoded by MetaCyc_GCQG_1122_MONOMER.
- H(+) + guanosine 3',5'-bis(diphosphate) + AMP ⇌ ATP + GDP(2-) in the intracellular. MNXR55552_i (EC 2.7.6.5), encoded by MetaCyc_GCQG_1173_MONOMER.
- H2O + dGDP + an oxidized NrdH glutaredoxin-like protein ⇌ GDP(2-) + a reduced NrdH glutaredoxin-like protein in the intracellular. MNXR63988_i (EC 1.17.4.-), no gene assigned.
- H2O + dADP + an oxidized NrdH glutaredoxin-like protein ⇌ ADP + a reduced NrdH glutaredoxin-like protein in the intracellular. MNXR63987_i (EC 1.17.4.-), no gene assigned.
- CDP + an oxidized NrdH glutaredoxin-like protein ⇌ H2O + dCDP + a reduced NrdH glutaredoxin-like protein in the intracellular. MNXR62119_i (EC 1.17.4.-), no gene assigned.
- UDP + a reduced NrdH glutaredoxin-like protein ⇌ H2O + dUDP + an oxidized NrdH glutaredoxin-like protein in the intracellular. MNXR63986_i (EC 1.17.4.-), no gene assigned.
- H(+) + β-D-glucosyl-(1,4)-α-D-glucosyl-diphosphoundecaprenol + GDP-alpha-D-mannose ⇌ H(+) + α-D-mannosyl-(1,3)-β-D-glucosyl-(1,4)-α-D-glucosyl-diphosphoundecaprenol + GDP(2-) in the intracellular. MNXR62473_i (EC 2.4.1.252), encoded by MetaCyc_GCQG_1667_MONOMER.
- H(+) + UDP + β-D-glucuronate-(1,2)-α-D-mannosyl-(1,3)-β-D-glucosyl-(1,4)-α-D-glucosyl-diphosphoundecaprenol ⇌ α-D-mannosyl-(1,3)-β-D-glucosyl-(1,4)-α-D-glucosyl-diphosphoundecaprenol + UDP-alpha-D-glucuronate(3-) in the intracellular. MNXR62475_i (EC 2.4.1.264), encoded by MetaCyc_GCQG_1670_MONOMER.
- H(+) + alpha,alpha-trehalose 6-phosphate(2-) + ADP ⇌ alpha-D-glucose 6-phosphate(2-) + ADP-D-glucose in the intracellular. MNXR22870_i (EC 2.4.1.-), encoded by MetaCyc_GCQG_1122_MONOMER.
- ADP + alpha-D-glucose ⇌ ADP-D-glucose + alpha-D-glucose in the intracellular. MNXR61972_i (EC 2.4.1.21), encoded by MetaCyc_GCQG_418_MONOMER.
- a long-linear glucan + alpha-D-glucose ⇌ a short glucan in the intracellular. MNXR22483_i (EC 2.4.1.25), encoded by MetaCyc_GCQG_421_MONOMER.
- H2O + a long-linear glucan ⇌ a short glucan in the intracellular. MNXR22480_i (EC 3.2.1.1), encoded by MetaCyc_GCQG_138_MONOMER or MetaCyc_GCQG_3514_MONOMER.
- linear maltodextrin + alpha-D-glucose ⇌ linear maltodextrin + beta-maltose in the intracellular. MNXR62566_i (EC 2.4.1.25), encoded by MetaCyc_GCQG_421_MONOMER.
- linear maltodextrin + phosphate ⇌ linear maltodextrin + alpha-D-glucose 1-phosphate(2-) in the intracellular. 1,4-alpha-D-Glucan:orthophosphate alpha-D-glucosyltransferase (EC 2.4.1.1), encoded by MetaCyc_GCQG_1307_MONOMER.
- linear maltodextrin ⇌ a maltooligosyl-trehalose in the intracellular. MNXR61837_i (EC 5.4.99.15), encoded by MetaCyc_GCQG_422_MONOMER.
- alpha,alpha-trehalose + linear maltodextrin ⇌ a maltooligosyl-trehalose in the intracellular. MNXR61690_i (EC 3.2.1.141), encoded by MetaCyc_GCQG_138_MONOMER or MetaCyc_GCQG_420_MONOMER or MetaCyc_GCQG_3514_MONOMER.
- H2O + glycogen ⇌ linear maltodextrin in the intracellular. MNXR63227_i (EC 3.2.1.68), encoded by MetaCyc_GCQG_424_MONOMER.
- starch + H2O ⇌ D-glucopyranose + linear maltodextrin + beta-maltose in the intracellular. MNXR62565_i (EC 3.2.1.-), encoded by MetaCyc_GCQG_138_MONOMER or MetaCyc_GCQG_3514_MONOMER.
- beta-D-glucose + alpha-maltoheptaose ⇌ alpha-maltohexaose + beta-maltose in the intracellular. MNXR39733_i, encoded by MetaCyc_GCQG_421_MONOMER.
- beta-D-glucose + alpha-maltotetraose ⇌ alpha-maltotriose + beta-maltose in the intracellular. MNXR39730_i (EC 2.4.1.25), encoded by MetaCyc_GCQG_421_MONOMER.
- alpha,alpha-trehalose ⇌ beta-maltose in the intracellular. MNXR36980_i (EC 5.4.99.16), encoded by MetaCyc_GCQG_139_MONOMER.
- H2O + alpha-maltotriose ⇌ beta-maltose + alpha-D-glucose in the intracellular. MNXR39720_i (EC 3.2.1.20), encoded by MetaCyc_GCQG_1000_MONOMER or MetaCyc_GCQG_1644_MONOMER or MetaCyc_GCQG_1647_MONOMER.
- starch + H2O ⇌ glucose + beta-maltose in the intracellular. MNXR61672_i (EC 3.2.1.1), encoded by MetaCyc_GCQG_138_MONOMER or MetaCyc_GCQG_3514_MONOMER.
- alpha,alpha-trehalose + phosphate ⇌ alpha-D-glucose 1-phosphate(2-) + alpha-D-glucose in the intracellular. alpha,alpha-trehalose:phosphate alpha-D-glucosyltransferase (EC 2.4.1.231), encoded by MetaCyc_GCQG_139_MONOMER.
- cyclomaltodextrin ⇌ alpha-D-glucose in the intracellular. MNXR61550_i (EC 2.4.1.19), encoded by MetaCyc_GCQG_1650_MONOMER.
- H2O + alpha-maltose ⇌ 2 alpha-D-glucose in the intracellular. MNXR14493_i (EC 3.2.1.107, 3.2.1.20, 3.2.1.22, 3.2.1.48, 3.2.1.84), encoded by MetaCyc_GCQG_1000_MONOMER or MetaCyc_GCQG_1644_MONOMER or MetaCyc_GCQG_1647_MONOMER.
- H2O + alpha-D-glucose ⇌ alpha-D-glucose + alpha-D-glucose in the intracellular. MNXR62020_i (EC 3.2.1.20), encoded by MetaCyc_GCQG_1000_MONOMER or MetaCyc_GCQG_1644_MONOMER or MetaCyc_GCQG_1647_MONOMER.
- beta-D-glucose + alpha-D-glucose ⇌ alpha,alpha-trehalose + H2O in the intracellular. MNXR13851_i (EC 3.2.1.28), encoded by MetaCyc_GCQG_630_MONOMER.
- H2O + alpha-D-glucose ⇌ alpha-maltohexaose + alpha-D-glucose in the intracellular. MNXR61734_i (EC 3.2.1.1, 3.2.1.98), encoded by MetaCyc_GCQG_138_MONOMER or MetaCyc_GCQG_3514_MONOMER.
- H2O + alpha-D-glucose ⇌ alpha-maltopentaose + alpha-D-glucose in the intracellular. MNXR61869_i (EC 3.2.1.1), encoded by MetaCyc_GCQG_138_MONOMER or MetaCyc_GCQG_3514_MONOMER.
- alpha-D-glucose ⇌ starch in the intracellular. MNXR63373_i (EC 2.4.1.18), encoded by MetaCyc_GCQG_140_MONOMER or MetaCyc_GCQG_419_MONOMER.
- cyclomaltodextrin ⇌ starch in the intracellular. MNXR62562_i (EC 2.4.1.19), encoded by MetaCyc_GCQG_1650_MONOMER.
- starch + H2O ⇌ a large-branched glucan in the intracellular. MNXR22478_i (EC 3.2.1.1), encoded by MetaCyc_GCQG_138_MONOMER or MetaCyc_GCQG_3514_MONOMER.
- alpha-D-glucose ⇌ glycogen in the intracellular. MNXR61970_i (EC 2.4.1.18), encoded by MetaCyc_GCQG_140_MONOMER or MetaCyc_GCQG_419_MONOMER.
- limit dextrin + alpha-D-glucose 1-phosphate(2-) ⇌ glycogen + phosphate in the intracellular. MNXR61973_i (EC 2.4.1.1), encoded by MetaCyc_GCQG_1307_MONOMER.
- alpha-maltotetraose + alpha-D-glucose 1-phosphate(2-) ⇌ glycogen + phosphate in the intracellular. MNXR37145_i (EC 2.4.1.1), encoded by MetaCyc_GCQG_1307_MONOMER.
- glycogen ⇌ a glucosylated glycogenin in the intracellular. MNXR22897_i (EC 2.4.1.18), encoded by MetaCyc_GCQG_140_MONOMER or MetaCyc_GCQG_419_MONOMER.
- phosphate + alpha-D-glucose ⇌ alpha-D-glucose 1-phosphate(2-) + alpha-D-glucose in the intracellular. MNXR63885_i (EC 2.4.1.1), encoded by MetaCyc_GCQG_1307_MONOMER.
- a linear malto-oligosaccharide + phosphate ⇌ a linear malto-oligosaccharide + alpha-D-glucose 1-phosphate(2-) in the intracellular. MNXR37560_i (EC 2.4.1.1), encoded by MetaCyc_GCQG_1307_MONOMER.
- alpha-maltotriose + alpha-D-glucose 1-phosphate(2-) ⇌ alpha-maltotetraose + phosphate in the intracellular. MNXR39737_i (EC 2.4.1.1), encoded by MetaCyc_GCQG_1307_MONOMER.
- H2O + limit dextrin ⇌ alpha-maltotetraose + a debranched limit dextrin in the intracellular. MNXR63884_i (EC 3.2.1.33), encoded by MetaCyc_GCQG_1046_MONOMER.
- alpha-D-glucose 1-phosphate(2-) ⇌ a debranched limit dextrin + phosphate in the intracellular. MNXR37839_i (EC 2.4.1.1), encoded by MetaCyc_GCQG_1307_MONOMER.
- beta-D-glucose + a debranched limit dextrin ⇌ a limit dextrin with short branches + H2O in the intracellular. MNXR19762_i (EC 3.2.1.33), no gene assigned.
- limit dextrin ⇌ a limit dextrin with short branches in the intracellular. MNXR63669_i (EC 2.4.1.25), encoded by MetaCyc_GCQG_421_MONOMER.
- a long-linear glucan + phosphate ⇌ a long-linear glucan + alpha-D-glucose 1-phosphate(2-) in the intracellular. MNXR37629_i (EC 2.4.1.1), encoded by MetaCyc_GCQG_1307_MONOMER.
- H2O + alpha-D-glucose 1-phosphate(2-) ⇌ D-glucopyranose + phosphate in the intracellular. D-Glucose-1-phosphate phosphohydrolase (EC 3.1.3.10), no gene assigned.
- beta-D-glucose 1-phosphate(2-) ⇌ alpha-D-glucose 1-phosphate(2-) in the intracellular. MNXR37313_i, no gene assigned.
- CoA + acetoacetyl-CoA ⇌ 2 acetyl-CoA(4-) in the intracellular. MNXR61851_i (EC 2.3.1.9), encoded by MetaCyc_GCQG_2956_MONOMER or MetaCyc_GCQG_201_MONOMER or MetaCyc_GCQG_2218_MONOMER.
- CoA + 2-methylacetoacetyl-CoA(4-) ⇌ acetyl-CoA(4-) + propanoyl-CoA in the intracellular. MNXR62028_i (EC 2.3.1.9), encoded by MetaCyc_GCQG_2956_MONOMER or MetaCyc_GCQG_201_MONOMER or MetaCyc_GCQG_2218_MONOMER.
- H(+) + NADH(2-) + propanoyl-CoA ⇌ CoA + NAD(+) + propanal in the intracellular. MNXR62675_i (EC 1.2.1.-), no gene assigned.
- H(+) + NADH(2-) + a [2-oxoglutarate dehydrogenase E2 protein] N6-lipoyl-L-lysine ⇌ a [2-oxoglutarate dehydrogenase E2 protein] N6-dihydrolipoyl-L-lysine + NAD(+) in the intracellular. MNXR22917_i (EC 1.8.1.4), encoded by MetaCyc_GCQG_3713_MONOMER.
- H(+) + NADH(2-) + oxalatosuccinate(3-) ⇌ D-threo-isocitrate(3-) + NAD(+) in the intracellular. MNXR5767_i (EC 1.1.1.-, 1.1.1.41), encoded by MetaCyc_GCQG_3879_MONOMER.
- H(+) + NADH(2-) + a D-threo-aldono-1,5-lactone ⇌ a D-threo-aldose + NAD(+) in the intracellular. MNXR20269_i (EC 1.1.1.122), encoded by MetaCyc_GCQG_147_MONOMER.
- CoA + 3-methyl-2-oxobutanoate + NAD(+) ⇌ NADH(2-) + CO(2) + isobutyryl-CoA in the intracellular. 3-methyl-2-oxobutanoate:NAD+ oxidoreductase (CoA-mehtylpropanoylating) (EC 1.2.1.25), encoded by MetaCyc_GCQG_440_MONOMER.
- a cis-delta7-C26:1-[acp] + a malonyl-[acp] ⇌ a cis-delta9-3-oxo-C28:1-[acp] + CO(2) + holo-[acyl-carrier protein] in the intracellular. MNXR64033_i (EC 2.3.1.41), encoded by MetaCyc_GCQG_3677_MONOMER.
- H(+) + a cis-delta9-3-oxo-C28:1-[acp] + NADPH ⇌ a cis-delta9-3-hydroxyC28:1-[acp] + NADP(+) in the intracellular. MNXR64035_i (EC 1.1.1.100), encoded by MetaCyc_GCQG_426_MONOMER.
- H(+) + NADPH + 5-dehydro-4-deoxy-D-glucuronate ⇌ 2-dehydro-3-deoxy-D-gluconate + NADP(+) in the intracellular. MNXR62759_i, no gene assigned.
- H(+) + NADPH + 3-oxo-docosapentaenoyl-CoA ⇌ NADP(+) + 3-hydroxy-docosapentaenoyl-CoA in the intracellular. MNXR62989_i (EC 1.1.1.100), encoded by MetaCyc_GCQG_426_MONOMER or MetaCyc_GCQG_807_MONOMER or MetaCyc_GCQG_3240_MONOMER.
- H(+) + a 3-oxo-glutaryl-[acp] methyl ester + NADPH ⇌ a 3R-hydroxyglutaryl-[acp] methyl ester + NADP(+) in the intracellular. MNXR21506_i (EC 1.1.1.100), encoded by MetaCyc_GCQG_807_MONOMER or MetaCyc_GCQG_3240_MONOMER.
- a 3R-hydroxyglutaryl-[acp] methyl ester ⇌ an enoylglutaryl-[acp] methyl ester + H2O in the intracellular. MNXR21507_i (EC 4.2.1.59), no gene assigned.
- H(+) + a 3-oxo-petroslinoyl-[acp] + NADPH ⇌ a (R)-3-hydroxypetroselinoyl-[acp] + NADP(+) in the intracellular. MNXR23888_i (EC 1.1.1.100), encoded by MetaCyc_GCQG_426_MONOMER.
- a petrosel-2-enoyl-[acp] + H2O ⇌ a (R)-3-hydroxypetroselinoyl-[acp] in the intracellular. MNXR23889_i (EC 4.2.1.-), no gene assigned.
- H(+) + a cis,cis-delta19,37-3-oxo-C56:2-[acp] + NADPH ⇌ a cis,cis-delta19,37-3-hydroxy-C56:2-[acp] + NADP(+) in the intracellular. MNXR64059_i (EC 1.1.1.100), encoded by MetaCyc_GCQG_426_MONOMER or MetaCyc_GCQG_807_MONOMER or MetaCyc_GCQG_3240_MONOMER.
- H(+) + a cis,cis-delta15,27-3-oxo-C46:2-[acp] + NADPH ⇌ a cis,cis-delta15,27-3-hydroxyC46:2-[acp] + NADP(+) in the intracellular. MNXR64065_i (EC 1.1.1.100), encoded by MetaCyc_GCQG_426_MONOMER or MetaCyc_GCQG_807_MONOMER or MetaCyc_GCQG_3240_MONOMER.
- H(+) + a cis,cis-delta9,27-3-oxo-C46:2-[acp] + NADPH ⇌ a cis,cis-delta9,27-3-hydroxyC46:2-[acp] + NADP(+) in the intracellular. MNXR64073_i (EC 1.1.1.100), encoded by MetaCyc_GCQG_426_MONOMER or MetaCyc_GCQG_807_MONOMER or MetaCyc_GCQG_3240_MONOMER.
- H(+) + a cis,cis-delta13,31-3-oxo-C50:2-[acp] + NADPH ⇌ a cis,cis-delta13,31-3-hydroxy C50:2-[acp] + NADP(+) in the intracellular. MNXR64011_i (EC 1.1.1.100), encoded by MetaCyc_GCQG_426_MONOMER or MetaCyc_GCQG_807_MONOMER or MetaCyc_GCQG_3240_MONOMER.
- NADPH + a 3-oxo-behenoyl-[acp] ⇌ NADP(+) + a (R)-3-hydroxybehenoyl-[acp] in the intracellular. MNXR24442_i (EC 1.1.1.100), encoded by MetaCyc_GCQG_426_MONOMER or MetaCyc_GCQG_807_MONOMER or MetaCyc_GCQG_3240_MONOMER.
- H2O + a trans-docos-2-enoyl-[acp] ⇌ a (R)-3-hydroxybehenoyl-[acp] in the intracellular. MNXR24505_i (EC 4.2.1.-), no gene assigned.
- H(+) + a cis,cis-delta9,21-3-oxo-C40:2-[acp] + NADPH ⇌ a cis,cis-delta9,21-3-hydroxyC40:2-[acp] + NADP(+) in the intracellular. MNXR64037_i (EC 1.1.1.100), encoded by MetaCyc_GCQG_426_MONOMER or MetaCyc_GCQG_807_MONOMER or MetaCyc_GCQG_3240_MONOMER.
- H(+) + a quinone + NADPH ⇌ a quinol + NADP(+) in the intracellular. NADPH:quinone oxidoreductase (EC 1.6.5.10, 1.6.5.2), encoded by MetaCyc_GCQG_277_MONOMER or MetaCyc_GCQG_3520_MONOMER.
- H(+) + a cis,cis-delta17,35-3-oxo-C54:2-[acp] + NADPH ⇌ a cis,cis-delta17,35-3-hydroxyC54:2-[acp] + NADP(+) in the intracellular. MNXR64025_i (EC 1.1.1.100), encoded by MetaCyc_GCQG_426_MONOMER or MetaCyc_GCQG_807_MONOMER or MetaCyc_GCQG_3240_MONOMER.
- H(+) + a cis,cis-delta5,17-3-oxo-C36:2-[acp] + NADPH ⇌ a cis,cis-delta5,17-3-hydroxyC36:2[acp] + NADP(+) in the intracellular. MNXR64058_i (EC 1.1.1.100), encoded by MetaCyc_GCQG_426_MONOMER or MetaCyc_GCQG_807_MONOMER or MetaCyc_GCQG_3240_MONOMER.
- H(+) + a cis,cis-delta11,23-3-oxo-C42:2-[acp] + NADPH ⇌ a cis,cis-delta11,23-3-hydroxyC42:2-[acp] + NADP(+) in the intracellular. MNXR64075_i (EC 1.1.1.100), encoded by MetaCyc_GCQG_426_MONOMER or MetaCyc_GCQG_807_MONOMER or MetaCyc_GCQG_3240_MONOMER.
- H(+) + NADPH + 3-oxo-eicosatrienoyl-CoA ⇌ NADP(+) + 3-hydroxy-eicosatrienoyl-CoA in the intracellular. MNXR62733_i (EC 1.1.1.100), encoded by MetaCyc_GCQG_426_MONOMER or MetaCyc_GCQG_807_MONOMER or MetaCyc_GCQG_3240_MONOMER.
- H(+) + NADPH + S-formylglutathionate(1-) ⇌ S-(hydroxymethyl)glutathione(1-) + NADP(+) in the intracellular. S-(hydroxymethyl)glutathione:NADP+ oxidoreductase (EC 1.1.1.284), encoded by MetaCyc_GCQG_2200_MONOMER.
- H(+) + a 3-oxo-cis-Δ9-hexadecenoyl-[acp] + NADPH ⇌ a 3R-hydroxy cis Δ9-hexadecenoyl-[acp] + NADP(+) in the intracellular. MNXR20969_i (EC 1.1.1.100), encoded by MetaCyc_GCQG_426_MONOMER.
- a 3R-hydroxy cis Δ9-hexadecenoyl-[acp] ⇌ a trans-Δ3-cis-Δ9-hexadecenoyl-[acp] + H2O in the intracellular. MNXR20970_i (EC 4.2.1.59), no gene assigned.
- H(+) + a cis,cis-delta7,25-3-oxo-C44:2-[acp] + NADPH ⇌ a cis,cis-delta7,25-3-hydroxyC44:2-[acp] + NADP(+) in the intracellular. MNXR64056_i (EC 1.1.1.100), encoded by MetaCyc_GCQG_426_MONOMER or MetaCyc_GCQG_807_MONOMER or MetaCyc_GCQG_3240_MONOMER.
- H(+) + a cis,cis-delta15,33-3-oxo-C52:2-[acp] + NADPH ⇌ a cis,cis-delta15,33-3-hydroxy C52:2-[acp] + NADP(+) in the intracellular. MNXR64017_i (EC 1.1.1.100), encoded by MetaCyc_GCQG_426_MONOMER or MetaCyc_GCQG_807_MONOMER or MetaCyc_GCQG_3240_MONOMER.
- H(+) + a cis,cis-delta5,23-3-oxo-C42:2-[acp] + NADPH ⇌ a cis,cis-delta5,23-3-hydroxyC42:2-[acp] + NADP(+) in the intracellular. MNXR64024_i (EC 1.1.1.100), encoded by MetaCyc_GCQG_426_MONOMER or MetaCyc_GCQG_807_MONOMER or MetaCyc_GCQG_3240_MONOMER.
- H(+) + a cis,cis-delta19,31-3-oxo-C50:2-[acp] + NADPH ⇌ a cis,cis-delta19,31-3-hydroxyC50:2-[acp] + NADP(+) in the intracellular. MNXR64091_i (EC 1.1.1.100), encoded by MetaCyc_GCQG_426_MONOMER or MetaCyc_GCQG_807_MONOMER or MetaCyc_GCQG_3240_MONOMER.
- H(+) + a 3-oxo-pimelyl-[acp] methyl ester + NADPH ⇌ a 3R-hydroxypimelyl-[acp] methyl ester + NADP(+) in the intracellular. MNXR21510_i (EC 1.1.1.100), encoded by MetaCyc_GCQG_426_MONOMER.
- a 3R-hydroxypimelyl-[acp] methyl ester ⇌ an enoylpimelyl-[acp] methyl ester + H2O in the intracellular. MNXR21511_i (EC 4.2.1.59), no gene assigned.